Glutamate metabolism in Enterococcus faecalis SF24413
Subsystem of AGORA2 Enterococcus faecalis SF24413, a genome-scale metabolic model of Enterococcus faecalis SF24413, version 2.01. It holds 6 reactions and 7 genes.

1. glutamate racemase (GLUR), EC 5.1.1.3
   D-Glutamate <-> L-glutamate  (cytosol)
   Genes: 1158619.3.1152.peg
   MetaNetX MNXR31606

2. L-Alanine Transaminase (ALATA_L), EC 2.6.1.2
   2-Oxoglutarate + L-alanine <-> L-glutamate + Pyruvate  (cytosol)
   Genes: 1158619.3.1346.peg
   Rhea 19456; KEGG R00258; MetaNetX MNXR95698

3. Glutamine Synthetase (GLNS), EC 6.3.1.2
   ATP + L-glutamate + Ammonium -> ADP + L-glutamine + H+ + phosphate  (cytosol)
   Genes: 1158619.3.1968_18.peg
   Rhea 16172; KEGG R00253; MetaNetX MNXR100024

4. L-Glutamate:NADP+ oxidoreductase (transaminating) (GLUOX), EC 1.4.1.13
   2 L-glutamate + NADP+ <-> 2-Oxoglutarate + L-glutamine + H+ + NADPH  (cytosol)
   Genes: (UCC_RS13900 or UCC_RS13800) and unknown gene
   MetaNetX MNXR31609

5. glutamate synthase (NADH2) (GLUSx), EC 1.4.1.13
   2-Oxoglutarate + L-glutamine + H+ + NADH -> 2 L-glutamate + NAD+  (cytosol)
   Genes: 1158619.3.2308_2.peg or 1158619.3.2329_2.peg
   MetaNetX MNXR31608

6. 1-pyrroline-5-carboxylate dehydrogenase (P5CD), EC 1.5.1.12
   1-Pyrroline-5-carboxylate + 2 H2O + NAD+ -> L-glutamate + H+ + NADH  (cytosol)
   MetaNetX MNXR69619